One subsystem of 1437008.3 (emmamglass/Bacterial_Pathogens_GENRE_Database), a genome-scale metabolic model of Streptococcus pyogenes STAB1102: 4 reactions and 4 genes.
The model file names no subsystems; reactions are grouped by the subsystem or pathway that their identifiers have in BiGG, VMH, KEGG or MetaCyc, so a group may be only a fragment of its pathway.
Identifiers like spg:SpyM3_0875 are KEGG genes, often of other species, which seem to stand in for this genome's matching genes.

1. Cytosol Aminopeptidase, EC 3.4.11.1, 3.4.11.2, 3.4.11.23
   R-S-Cysteinylglycine + H2O <=> R-S-Alanine + Glycine  (cytosol)
   Genes: spg:SpyM3_0875

2. L-cysteinylglycine dipeptidase, EC 3.4.11.1, 3.4.11.2, 3.4.11.23
   Cys-Gly + H2O <=> Glycine + L-Cysteine  (cytosol)
   Genes: spg:SpyM3_0875

3. GLUTATHIONE PEROXIDASE 6, EC 1.11.1.9
   H2O2 + 2 GSH => 2 H2O + Oxidized glutathione  (cytosol)
   Genes: hyz:AXW84_14840 or sph:MGAS10270_Spy0497

4. Glutathione Reductase (Nadph), EC 1.6.4.2, 1.8.1.7
   NADPH + H+ + Oxidized glutathione <=> NADP + 2 GSH  (cytosol)
   Genes: spg:SpyM3_0546

Subsystem: Glutathione metabolism